isoleucine biosynthesis IV in an organism or community that the file does not name
Subsystem of PlantCoreMetabolism v1.3.0 (ljs1002/Cannell-et-al-Marchantia-carbon-conversion-efficiency), a genome-scale metabolic model of an organism or community that the file does not name. It holds 5 reactions.

1. ACETOOHBUTSYN-RXN:Acetolactate synthase, EC 2.2.1.6
   2-OXOBUTANOATE + H+ + Pyruvate → 2-ACETO-2-HYDROXY-BUTYRATE + CARBON-DIOXIDE  (plastid)

2. ACETOOHBUTREDUCTOISOM-RXN:Ketol-acid reductoisomerase, EC 1.1.1.86
   H+ + 2-ACETO-2-HYDROXY-BUTYRATE + NADPH → 1-KETO-2-METHYLVALERATE + NADP  (plastid)

3. DIHYDROXYMETVALDEHYDRAT-RXN:Dihydroxy-acid dehydratase, EC 4.2.1.9
   1-KETO-2-METHYLVALERATE → H2O + 2-KETO-3-METHYL-VALERATE  (plastid)

4. BRANCHED-CHAINAMINOTRANSFERILEU-RXN:Branched-chain amino acid aminotransferase, EC 2.6.1.42
   L-Isoleucine + 2-KETOGLUTARATE ⇌ L-Glutamate + 2-KETO-3-METHYL-VALERATE  (plastid)

5. BRANCHED-CHAINAMINOTRANSFERILEU-RXN:Branched-chain amino acid aminotransferase, EC 2.6.1.42
   2-KETOGLUTARATE + L-Isoleucine ⇌ L-Glutamate + 2-KETO-3-METHYL-VALERATE  (mitochondrion)